Propanoate metabolism in Brevibacterium massiliense 5401308
Subsystem of AGORA 1.03 Brevibacterium massiliense 5401308, a genome-scale metabolic model of Brevibacterium massiliense 5401308. It holds 10 reactions and 20 genes.

1. 2-Hydroxybutyrate:NAD+ Oxidoreductase (2HBO), EC 1.1.1.27
   2-Hydroxybutyrate + Nicotinamide adenine dinucleotide <=> 2-Oxobutanoate + proton + Nicotinamide adenine dinucleotide - reduced  (cytosol)
   Genes: g.25151.CDS.1721

2. Acetoacetyl Coenzyme A:Acetate Coa-Transferase (AACOAT), EC 6.2.1.16
   acetoacetate + ATP + Coenzyme A => Acetoacetyl-CoA + AMP + Diphosphate  (cytosol)
   Genes: (g.25151.CDS.470 or g.25151.CDS.1838) or (unknown gene and (g.25151.CDS.2014 or g.25151.CDS.1177 or g.25151.CDS.1838 or g.25151.CDS.26 or g.25151.CDS.1775 or g.25151.CDS.986 or g.25151.CDS.1215 or g.25151.CDS.748 or g.25151.CDS.1473))

3. Acetate Coenzyme A Ligase (ADP-Forming) (ACCOAL), EC 6.2.1.13
   ATP + Coenzyme A + propionate => ADP + hydrogenphosphate + Propanoyl-CoA  (cytosol)
   Genes: (g.25151.CDS.196 or g.25151.CDS.1954 or g.25151.CDS.211) and unknown gene

4. 2-Methylcitrate Synthase (MCITS), EC 2.3.3.5
   Water + Oxaloacetate + Propanoyl-CoA => 2-methylcitrate(3-) + Coenzyme A + proton  (cytosol)
   Genes: g.25151.CDS.87 or g.25151.CDS.115

5. 2-methylcitrate dehydratase (MCITD), EC 4.2.1.79
   2-methylcitrate(3-) => (Z)-but-2-ene-1,2,3-tricarboxylate + Water  (cytosol)
   Genes: g.25151.CDS.941

6. 2-methylisocitrate dehydratase (MICITD)
   (Z)-but-2-ene-1,2,3-tricarboxylate + Water => (2S,3R)-3-hydroxybutane-1,2,3-tricarboxylate  (cytosol)

7. methylisocitrate lyase (MCITL2), EC 4.1.3.30
   (2S,3R)-3-hydroxybutane-1,2,3-tricarboxylate <=> pyruvate + Succinate  (cytosol)
   Genes: g.25151.CDS.46

8. Malonyl CoA pyruvate carboxytransferase (MALCOAPYRCT)
   Malonyl-CoA + pyruvate <=> Acetyl-CoA + Oxaloacetate  (cytosol)
   Genes: g.25151.CDS.1079

9. S 2 Methyl 3 oxopropanoyl CoA pyruvate carboxyltransferase (PYRCT)
   (S)-methylmalonyl-CoA(5-) + pyruvate <=> Oxaloacetate + Propanoyl-CoA  (cytosol)
   Genes: g.25151.CDS.1079

10. 3-Oxopropanoate:NADP+ oxidoreductase (decarboxylating, CoA-acetylating) (MMSAD5)
   Coenzyme A + 3-oxopropanoate + Nicotinamide adenine dinucleotide phosphate <=> proton + Malonyl-CoA + Nicotinamide adenine dinucleotide phosphate - reduced  (cytosol)
   Genes: g.25151.CDS.508

Genes: g.25151.CDS.1721, g.25151.CDS.470, g.25151.CDS.1838, g.25151.CDS.2014, g.25151.CDS.1177, g.25151.CDS.26, g.25151.CDS.1775, g.25151.CDS.986, g.25151.CDS.1215, g.25151.CDS.748, g.25151.CDS.1473, g.25151.CDS.196, g.25151.CDS.1954, g.25151.CDS.211, g.25151.CDS.1079, g.25151.CDS.941, g.25151.CDS.46, g.25151.CDS.87, g.25151.CDS.115, g.25151.CDS.508